One subsystem of AGORA2 Ruminococcaceae nov ERR2221393, a genome-scale metabolic model of Ruminococcaceae nov ERR2221393, version 2.01: 3 reactions and 5 genes.

reaction | equation | compartment | EC | gene rule | PMID
Acetoacetyl Coenzyme A:Acetate Coa-Transferase | Acetoacetate + ATP + Coenzyme A -> Acetoacetyl-CoA + AMP + Diphosphate | cytosol | 6.2.1.16 | unknown gene and (ERR2221393.contigs.RAST.CDS.266 or ERR2221393.contigs.RAST.CDS.1979) | -
2-Oxobutanoate formate lyase | 2-Oxobutanoate + Coenzyme A -> Formate + Propanoyl-CoA | cytosol | 2.3.1.54 | ERR2221393.contigs.RAST.CDS.903 or ERR2221393.contigs.RAST.CDS.1739 | -
Propionate kinase | ADP + Propanoyl phosphate <-> ATP + Propionate | cytosol | 2.7.2.1 | ERR2221393.contigs.RAST.CDS.2183 | -

Genes: ERR2221393.contigs.RAST.CDS.266, ERR2221393.contigs.RAST.CDS.1979, ERR2221393.contigs.RAST.CDS.903, ERR2221393.contigs.RAST.CDS.1739, ERR2221393.contigs.RAST.CDS.2183

Subsystem: Propanoate metabolism